AGORA2 Enterococcus faecalis B1696: Glutathione metabolism
Organism: Enterococcus faecalis B1696
4 reactions and 4 genes.

reaction | equation | compartment | EC | gene rule | PMID
Alanyl Aminopeptidase (Cys-Gly) | L-cysteinylglycine + Water => L-cysteine + Glycine | cytosol | 3.4.11.1, 3.4.11.2, 3.4.11.23, 3.4.13.-, 3.4.13.18 | S9G_RS14475 or S9G_RS08810 | -
Gamma-Glutamylcysteine Synthetase | ATP + L-cysteine + L-glutamate => ADP + gamma-L-Glutamyl-L-cysteine + proton + hydrogenphosphate | cytosol | 6.3.2.2 | S9G_RS18635 | -
Glutathione Synthetase | ATP + gamma-L-Glutamyl-L-cysteine + Glycine => ADP + Reduced glutathione + proton + hydrogenphosphate | cytosol | 6.3.2.3 | S9G_RS18635 | -
glutathione disulfide reductase | 2 Reduced glutathione + Nicotinamide adenine dinucleotide phosphate <=> Oxidized glutathione + proton + Nicotinamide adenine dinucleotide phosphate - reduced | cytosol | 1.8.1.7 | S9G_RS19440 | -

Genes: S9G_RS14475, S9G_RS08810, S9G_RS18635, S9G_RS19440